# Cardiolipin Biosynthesis CL(16:1(9Z)/20:3(11Z,14Z,17Z)/18:4(6Z,9Z,12Z,15Z)/22:5(7Z,10Z,13Z,16Z,19Z)) (SMP0210872)

Organism: Homo sapiens
Category: Metabolic

## Summary
Cardiolipin (CL) is an important component of the inner mitochondrial membrane where it constitutes about 20% of the total lipid composition. It is essential for the optimal function of numerous enzymes that are involved in mitochondrial energy metabolism (Wikipedia). Cardiolipin biosynthesis occurs mainly in the mitochondria, but there also exists an alternative synthesis route for CDP-diacylglycerol that takes place in the endoplasmic reticulum. This second route may supplement this pathway. All membrane-localized enzymes are coloured dark green in the image. First, dihydroxyacetone phosphate (or glycerone phosphate) from glycolysis is used by the cytosolic enzyme glycerol-3-phosphate dehydrogenase [NAD(+)] to synthesize sn-glycerol 3-phosphate. Second, the mitochondrial outer membrane enzyme glycerol-3-phosphate acyltransferase esterifies an acyl-group to the sn-1 position of sn-glycerol 3-phosphate to form 1-acyl-sn-glycerol 3-phosphate (lysophosphatidic acid or LPA). Third, the enzyme 1-acyl-sn-glycerol-3-phosphate acyltransferase converts LPA into phosphatidic acid (PA or 1,2-diacyl-sn-glycerol 3-phosphate) by esterifying an acyl-group to the sn-2 position of the glycerol backbone. PA is then transferred to the inner mitochondrial membrane to continue cardiolipin synthesis. Fourth, magnesium-dependent phosphatidate cytidylyltransferase catalyzes the conversion of PA into CDP-diacylglycerol. Fifth, CDP-diacylglycerol--glycerol-3-phosphate 3-phosphatidyltransferase synthesizes phosphatidylglycerophosphate (PGP). Sixth, phosphatidylglycerophosphatase and protein-tyrosine phosphatase dephosphorylates PGP to form phosphatidylglycerol (PG). Last, cardiolipin synthase catalyzes the synthesis of cardiolipin by transferring a phosphatidyl group from a second CDP-diacylglycerol to PG. It requires a divalent metal cation cofactor.

## References
PMID 16678169, PMID 21173190, PMID 22409430, PMID 16460752, PMID 24549054, PMID 7772607, PMID 14702039, PMID 17974005